One subsystem of CL_bin_20_pep (JianfengLiu1/Biohydrogen_GEMs_iMeta), a genome-scale metabolic model of an organism or community that the file does not name: 4 reactions and 2 genes.
The model file names no subsystems; reactions are grouped by the subsystem or pathway that their identifiers have in BiGG, VMH, KEGG or MetaCyc, so a group may be only a fragment of its pathway.

- Folate + NADPH + H+ -> 7,8-Dihydrofolate + NADP+ in the cytosol. Folate reductase (EC 1.5.1.3), no gene assigned.
- 5,10-Methylenetetrahydrofolate + NAD+ -> 5,10-Methenyltetrahydrofolate + NADH in the cytosol. Methylenetetrahydrofolate dehydrogenase  NAD (EC 1.5.1.15), encoded by CL_bin_20_GM001651.
- H2O + 5,10-Methenyltetrahydrofolate <-> 10-Formyltetrahydrofolate + H+ in the cytosol. Methenyltetrahydrofolate cyclohydrolase (EC 1.5.1.15, 3.5.4.9), encoded by CL_bin_20_GM001651.
- 2 H+ + 5,10-Methylenetetrahydrofolate + NADPH -> 5-Methyltetrahydrofolate + NADP+ in the cytosol. 5 10 methylenetetrahydrofolatereductase  NADPH (EC 1.5.1.20), encoded by CL_bin_20_GM001647.

Genes: CL_bin_20_GM001651, CL_bin_20_GM001647

Subsystem: Folate Metabolism